One subsystem of AGORA2 Staphylococcus aureus M1198, a genome-scale metabolic model of Staphylococcus aureus M1198, version 2.01: 4 reactions and 5 genes.

reaction | equation | compartment | EC | gene rule | PMID
8-amino-7-oxononanoate synthase | L-alanine + H+ + Pimeloyl-CoA ⇌ 8-Amino-7-oxononanoate + CO2 + CoA | cytosol | 2.3.1.47 | - | -
adenosylmethionine-8-amino-7-oxononanoate transaminase | 8-Amino-7-oxononanoate + S-Adenosyl-L-methionine ⇌ S-Adenosyl-4-methylthio-2-oxobutanoate + 7,8-Diaminononanoate | cytosol | 2.6.1.62 | 1158474.3.1547.peg | -
biotin-carboxyl-carrier-protein:carbon-dioxide ligase (ADP-forming) | Holocarboxylase (biotin covalent bound to Lys residue of apoC) + ATP + Bicarbonate → ADP + Carboxybiotin-carboxyl-carrier protein + H+ + phosphate | cytosol | - | U73_RS07105 and unknown gene and U73_RS07110 and U73_RS06765 | -
Biotin synthase | S-Adenosyl-L-methionine + Dethiobiotin + Sulfur → Biotin + 5-Deoxyadenosine + H+ + L-methionine | cytosol | 2.8.1.6 | 1158474.3.1546.peg | -

Subsystem: Biotin metabolism